bin_41 (hariszaf/microbetag): genome-scale metabolic model of an organism or community that the file does not name
File bin_41.xml in the GitHub repository hariszaf/microbetag.

The model has 2200 reactions, 1435 metabolites and 1006 genes. Metabolites by compartment: cytosol 983, extracellular space 235, periplasm 217.
The model file names no subsystems; reactions are grouped by the subsystem or pathway that their identifiers have in BiGG, VMH, KEGG or MetaCyc, so a group may be only a fragment of its pathway.

Subsystems (reactions, genes):
- Reactions with no subsystem: 253, 15
- Transport, Inner Membrane: 150, 78
- Transport: 141, 127
- Alternate Carbon Metabolism: 137, 131
- Cofactor and Prosthetic Group Biosynthesis: 99, 86
- Nucleotide Salvage Pathway: 91, 53
- Glycerophospholipid metabolism: 90, 9
- Transport, Outer Membrane Porin: 54, 3
- Membrane Lipid Metabolism: 51, 26
- Cell Envelope Biosynthesis: 47, 32
- Inorganic Ion Transport and Metabolism: 44, 49
- Fatty Acid Metabolism: 42, 4
- Transport, Outer Membrane: 37, 0
- Oxidative Phosphorylation: 37, 33
- Nucleotide Metabolism: 35, 9
- Arginine and proline metabolism: 31, 36
- Transport, extracellular: 30, 21
- Amino Acid Metabolism: 30, 9
- Murein Recycling: 26, 15
- Transport, ABC system: 25, 10
- Glycolysis / Gluconeogenesis: 25, 43
- Purine and Pyrimidine Biosynthesis: 24, 25
- Valine, leucine, and isoleucine metabolism: 23, 23
- Methionine Metabolism: 21, 18
- Tyrosine, Tryptophan, and Phenylalanine Metabolism: 20, 26
- Alternate Carbon and Nitrogen source, Dipeptide Metabolism: 19, 2
- PHAs Metabolism: 16, 0
- Citric Acid Cycle: 15, 22
- Amino acids and related molecules: 15, 10
- Butanoate metabolism: 14, 17
- Threonine and Lysine Metabolism: 14, 20
- Histidine metabolism: 14, 17
- Cysteine Metabolism: 13, 18
- Glycine and Serine Metabolism: 13, 26
- Nitrogen metabolism: 13, 9
- ATP-driven transport: 13, 11
- Pentose phosphate pathway: 13, 15
- Valine, leucine and isoleucine degradation: 12, 18
- Aromatic Compounds Degradation, B Ketoadipate pathway: 11, 8
- Aromatic Compounds Degradation, Toluene Pathway: 11, 1
- Lipids: 11, 14
- Pyruvate metabolism: 11, 16
- Folate Metabolism: 11, 14
- Cofactor and Prosthetic Group Metabolism: 11, 8
- Purine metabolism: 10, 7
- Starch and sucrose metabolism: 9, 13
- Exchange and demand reactions: 8, 0
- Alternate Carbon, Levulinate Metabolism: 8, 2
- Lysine metabolism: 8, 6
- Carbohydrates and related molecules: 8, 7
- Xenobiotic tolerance: 8, 1
- 4 hydroxyphenylacetate catabolism: 7, 3
- Aromatic Compound degradation: 7, 3
- Alternate Carbon and Nitrogen source, Amines and Polyamines Metabolism: 7, 4
- Mannan Metabolism: 7, 1
- Glutamate metabolism: 7, 10
- Anaplerotic Reactions: 7, 8
- Tyrosine metabolism: 6, 4
- Lipid Metabolism: 6, 4
- Carbohydrate Metabolism: 6, 5
- Fatty Acid Degradation: 6, 9
- Fructose and mannose metabolism: 6, 6
- Galactose metabolism: 6, 5
- Central Metabolism: 6, 7
- Murein Biosynthesis: 6, 7
- Metabolite Repair: 6, 1
- Secondary transporters: 5, 1
- Vitamins and Cofactor Biosynthesis: 5, 5
- Transport of unknown mechanism: 5, 0
- Alanine and Aspartate Metabolism: 5, 11
- Redox Metabolism: 5, 7
- Tryptophan metabolism: 5, 6
- Methylglyoxal Metabolism: 5, 10
- Transport, solvent extrusion: 5, 2
- Glyoxylate and dicarboxylate metabolism: 5, 9
- Pyrimidine metabolism: 5, 5
- Pyrimidine catabolism: 5, 3
- Alternate Carbon and Nitrogen source, Nucleotide Metabolism: 4, 2
- Energy Production and Conversion: 4, 4
- Nucleotides: 4, 4
- Sulfur metabolism: 4, 1
- Glycine, serine and threonine metabolism: 4, 6
- Fatty acid synthesis: 4, 9
- Iron uptake and metabolism: 4, 1
- PEP-dependent transporter: 4, 0
- Xylan Metabolism: 4, 2
- Amino acid metabolism: Valine, Leucine and Isoleucine biosynthesis: 3, 4
- Nucleotides and nucleic acids: 3, 5
- Stickland Reaction: 3, 2
- Glycerolipid metabolism: 3, 6
- Other Amino Acid Metabolism: 3, 4
- Phenylalanine, tyrosine and tryptophan biosynthesis: 3, 2
- Nicotinate and nicotinamide metabolism: 3, 3
- Cell Envelope Biosynthesis, Cellulose Metabolism: 3, 3
- Membrane bioenergetics: 3, 5
- Energy Metabolism: 3, 5
- Folate biosynthesis: 3, 3
- Fatty acid activation: 3, 3
- Oxidoreduction of electron transfer metabolites: 3, 3
- TCA cycle: 3, 5
- Terpenoid backbone biosynthesis: 3, 2
- NAD Metabolism: 3, 2
- Alternate Carbon and Nitrogen source, D Amino acids Metabolism: 2, 0
- Ubiquinone and other terpenoid-quinone biosynthesis: 2, 1
- Lysine biosynthesis: 2, 1
- Purine synthesis: 2, 1
- Selenoamino acid metabolism: 2, 0
- Heavy Metal Tolerance: 2, 2
- ROS Detoxification: 2, 4
- Alternate Carbon, Ascorbate and Aldarate Metabolism: 2, 1
- Glucan Metabolism: 2, 3
- Glyoxylate Metabolism: 2, 6
- Calvin cycle/Pentose phosphate pathway: 2, 1
- Glutathione metabolism: 2, 3
- Inositol phosphate metabolism: 2, 1
- Propanoate metabolism: 2, 3
- Mannitol Metabolism: 2, 1
- Biomass and maintenance functions: 2, 1
- Gluconeogenesis: 2, 3
- Phenylalanine metabolism: 2, 2
- Purine metabolism (De novo): 2, 2
- Cell Wall/Membrane/Envelope Metabolism: 2, 2
- Pantothenate and CoA biosynthesis: 1, 1
- Benzoate degradation: 1, 2
- Urea cycle and metabolism of amino groups: 1, 1
- Cofactor and Prosthetic Group Biosynthesis, Thiamine Metabolism: 1, 0
- Alternate Carbon and Nitrogen source, Hydroxy proline metabolism: 1, 1
- Glycolysis/Gluconeogensis/Butanoate metabolism: 1, 0
- Riboflavin metabolism: 1, 1
- Alternate Carbon, Butanediol Metabolism: 1, 6
- IMP Biosynthesis: 1, 2
- Cofactor and Prosthetic Group Biosynthesis, Pantothenate and CoA Biosynthesis: 1, 1
- Pentose and glucuronate interconversions: 1, 1
- Urea cycle/amino group metabolism: 1, 1
- arsenate detoxification II: 1, 1
- Cellulose Metabolism: 1, 1
- Carbon metabolism: 1, 3
- Sulfite metabolism: 1, 2
- Formaldehyde Metabolism: 1, 1
- Coenzymes and prosthetic groups: 1, 1
- Methane metabolism: 1, 5
- Cholesterol metabolism: 1, 1
- Glycolysis: 1, 1
- One carbon pool by folate: 1, 2
- Vitamin B12 and protoheme metabolism: 1, 1
- Hydrogen production: 1, 1
- Phenylacetyl-CoA pathway: 1, 1
- Teichoic acid biosynthesis: 1, 1
- Citrate cycle (TCA cycle): 1, 1
- Fatty acid elongation: 1, 6
- L-alpha-aminoadipic acid (L-AAA) biosynthesis: 1, 1
- Laminarine Metabolism: 1, 2
- Cysteine and methionine metabolism: 1, 1
- 1 2 Propanediol Catabolism: 1, 1
- Nitrite metabolism: 1, 1
- beta-Alanine metabolism: 1, 2
- Respiratory chain: 1, 2
- Other: 1, 0
- Aromatic Acid Breakdown: 1, 1
- D-Arginine and D-ornithine metabolism: 1, 1
- Vitamin B6 metabolism: 1, 0
- Porphyrin and chlorophyll metabolism: 1, 0
- Aromatic Compounds Degradation, Phenylacetyl CoA Catabolom: 1, 0
- penicillin breakdown: 1, 1
- Pyruvate metabolism/TCA Reactions: 1, 1
- Aromatic Compounds Degradation, Homogentisate pathway: 1, 1
- CoA Biosynthesis: 1, 1
- Translation: 1, 1
- Raffinose Metabolism: 1, 2
- Phosphate and sulfur: 1, 1
- Thiamine metabolism: 1, 1
- Aminosugar metabolism: 1, 2
- Amino sugar and nucleotide sugar metabolism: 1, 1
- UREA CYCLE: 1, 4
- Channel-type facilitator: 1, 1

Biomass reaction Biomass reaction: 0.000223 10-Formyltetrahydrofolate + 0.513689 L-Alanine + 0.000223 S-Adenosyl-L-methionine + 0.295792 L-Arginine + 0.241055 L-Asparagine + 0.241055 L-Aspartate + 54.1248 ATP + 0.005205 Calcium + 0.005205 Chloride + 0.000576 Coenzyme A + 0.0001 Co2+ + 0.133508 CTP + 0.000709 Copper + 0.09158 L-Cysteine + 0.026166 DATP + 0.027017 DCTP + 0.027017 DGTP + 0.026166 DTTP + 0.000223 Flavin adenine dinucleotide oxidized + 0.006715 Fe2+ + 0.007808 Iron (Fe3+) + 0.26316 L-Glutamine + 0.26316 L-Glutamate + 0.612638 Glycine + 0.215096 GTP + 48.6015 H2O + 0.094738 L-Histidine + 0.290529 L-Isoleucine + 0.195193 Potassium + 0.450531 L-Leucine + 0.343161 L-Lysine + 0.153686 L-Methionine + 0.008675 Magnesium + 0.000223 5,10-Methylenetetrahydrofolate + 0.000691 Manganese + 0.0001 Menaquinol 8 + 0.001831 Nicotinamide adenine dinucleotide + 0.000447 Nicotinamide adenine dinucleotide phosphate + 0.185265 L-Phenylalanine + 0.221055 L-Proline + 0.000223 Pyridoxal 5'-phosphate + 0.000223 Riboflavin C17H20N4O6 + 0.215792 L-Serine + 0.004338 Sulfate + 0.000223 5,6,7,8-Tetrahydrofolate + 0.000223 Thiamine diphosphate + 0.253687 L-Threonine + 0.056843 L-Tryptophan + 0.137896 L-Tyrosine + 0.1 Undecaprenyl-diphospho-N-acetylmuramoyl-(N-acetylglucosamine)-L-ala-D-glu-meso-2,6-diaminopimeloyl-D-ala-D-ala + 0.144104 UTP + 0.423162 L-Valine + 0.000341 Zinc => 53.95 ADP + 53.95 H+ + 53.9457 Phosphate + 0.773903 Diphosphate